Pyrimidine metabolism in an organism or community that the file does not name
Subsystem of SRR9222322.asm1 (Gibbons-Lab/2021_microbiome_course_data), a genome-scale metabolic model of an organism or community that the file does not name. It holds 21 reactions and 8 genes.
The model file names no subsystems; reactions are grouped by the subsystem or pathway that their identifiers have in BiGG, VMH, KEGG or MetaCyc, so a group may be only a fragment of its pathway.

1. DATP:uridine 5'-phosphotransferase, EC 2.7.1.48
   DATP + Uridine => DADP + H+ + UMP  (cytosol)
   Genes: k141_118_8

2. DCMP deaminase, EC 3.5.4.12
   DCMP + H2O + H+ => DUMP + Ammonium  (cytosol)
   Genes: k141_28_25 or k141_54_69

3. DGTP:uridine 5'-phosphotransferase, EC 2.7.1.48
   DGTP + Uridine => DGDP + H+ + UMP  (cytosol)
   Genes: k141_118_8

4. Dihydropyrimidinase, EC 3.5.2.2
   5,6-dihydrouracil + H2O => N-Carbamoyl-beta-alanine + H+  (cytosol)
   Genes: k141_100_67

5. Beta-ureidopropionase, EC 3.5.1.6
   N-Carbamoyl-beta-alanine + H2O + 2 H+ => Beta-Alanine + CO2 + Ammonium  (cytosol)

6. DTTP:uridine 5'-phosphotransferase, EC 2.7.1.48
   DTTP + Uridine => DTDP + H+ + UMP  (cytosol)
   Genes: k141_118_8

7. Pyrimidine-nucleoside phosphorylase (cytosine), EC 2.4.2.2
   Cytosine + Alpha-D-Ribose 1-phosphate <=> Cytidine + Phosphate  (cytosol)
   Genes: k141_57_127

8. DATP:cytidine 5'-phosphotransferase, EC 2.7.1.48
   Cytidine + DATP => CMP + DADP + H+  (cytosol)
   Genes: k141_118_8

9. DCTP:cytidine 5'-phosphotransferase, EC 2.7.1.48
   Cytidine + DCTP => CMP + DCDP + H+  (cytosol)
   Genes: k141_118_8

10. DGTP:cytidine 5'-phosphotransferase, EC 2.7.1.48
   Cytidine + DGTP => CMP + DGDP + H+  (cytosol)
   Genes: k141_118_8

11. DTTP:cytidine 5'-phosphotransferase, EC 2.7.1.48
   Cytidine + DTTP => CMP + DTDP + H+  (cytosol)
   Genes: k141_118_8

12. DUTP:cytidine 5'-phosphotransferase, EC 2.7.1.48
   Cytidine + DUTP <=> CMP + DUDP + H+  (cytosol)
   Genes: k141_118_8

13. ITP:cytidine 5'-phosphotransferase, EC 2.7.1.48
   Cytidine + ITP => CMP + H+ + IDP  (cytosol)
   Genes: k141_100_130 or k141_118_8

14. Pyruvate kinase(5), EC 2.7.1.40
   H+ + IDP + Phosphoenolpyruvate => ITP + Pyruvate  (cytosol)
   Genes: k141_30_17

15. Uridine kinase (ITP:Uridine), EC 2.7.1.48
   ITP + Uridine => H+ + IDP + UMP  (cytosol)
   Genes: k141_100_130 or k141_118_8

16. UTP:cytidine 5'-phosphotransferase, EC 2.7.1.48
   Cytidine + UTP => CMP + H+ + UDP  (cytosol)
   Genes: k141_118_8

17. RNTR3_2
   CTP + Reduced FMN => DCTP + FMN C17H19N4O9P + H2O  (cytosol)
   Genes: k141_5_15

18. DCTP:uridine 5'-phosphotransferase, EC 2.7.1.48
   DCTP + Uridine => DCDP + H+ + UMP  (cytosol)
   Genes: k141_118_8

19. RNTR4_2
   Reduced FMN + UTP => DUTP + FMN C17H19N4O9P + H2O  (cytosol)
   Genes: k141_5_15

20. DUTP:uridine 5'-phosphotransferase, EC 2.7.1.48
   DUTP + Uridine => DUDP + H+ + UMP  (cytosol)
   Genes: k141_118_8

21. UTP:uridine 5'-phosphotransferase, EC 2.7.1.48
   Uridine + UTP => H+ + UDP + UMP  (cytosol)
   Genes: k141_118_8

Genes: k141_118_8, k141_28_25, k141_54_69, k141_100_67, k141_100_130, k141_30_17, k141_57_127, k141_5_15